PaH2_transposed_filled_constrained (YahyaFarooqi/AntiGEM): Glycolysis / Gluconeogenesis
Organism: Bacillus subtilis subsp. subtilis str. 168
11 reactions and 15 genes.
The model file names no subsystems; reactions are grouped by the subsystem or pathway that their identifiers have in BiGG, VMH, KEGG or MetaCyc, so a group may be only a fragment of its pathway.

1. Glucose-6-phosphate isomerase (PGI), EC 5.3.1.9
   D-Glucose 6-phosphate => D-Fructose 6-phosphate  (cytosol)
   Genes: pgi
   MetaNetX MNXR102535

2. Phosphofructokinase (PFK), EC 2.7.1.11
   ATP + D-Fructose 6-phosphate => ADP + D-Fructose 1,6-bisphosphate + H+  (cytosol)
   Genes: pfkA
   Rhea 16111, 16109; MetaNetX MNXR102507

3. Fructose-bisphosphate aldolase (FBA), EC 4.1.2.13
   D-Fructose 1,6-bisphosphate => Dihydroxyacetone phosphate + Glyceraldehyde 3-phosphate  (cytosol)
   Genes: iolJ or fbaA
   Rhea 14729, 14732; KEGG R01068; MetaNetX MNXR99459

4. Triose-phosphate isomerase (TPI), EC 5.3.1.1
   Dihydroxyacetone phosphate => Glyceraldehyde 3-phosphate  (cytosol)
   Genes: tpiA
   Rhea 18587, 18588; KEGG R01015; MetaNetX MNXR104918

5. Glyceraldehyde-3-phosphate dehydrogenase (GAPD), EC 1.2.1.12, 1.2.1.59
   Glyceraldehyde 3-phosphate + NAD+ + Phosphate => 3-Phospho-D-glyceroyl phosphate + H+ + NADH  (cytosol)
   Genes: gapA
   Rhea 10303, 10300; KEGG R01061; MetaNetX MNXR100040

6. Glyceraldehyde-3-phosphate dehydrogenase (NAD(P)+) (phosphorylating) (GAPDi_nadp), EC 1.2.1.13, 1.2.1.59
   3-Phospho-D-glyceroyl phosphate + H+ + NADPH => Glyceraldehyde 3-phosphate + NADP+ + Phosphate  (cytosol)
   Genes: gapB
   Rhea 10296, 10298; KEGG R01063; MetaNetX MNXR100041

7. Phosphoglycerate kinase (PGK), EC 2.7.2.3
   3-Phospho-D-glyceroyl phosphate + ADP => 3-Phospho-D-glycerate + ATP  (cytosol)
   Genes: pgk
   Rhea 14801, 14804; KEGG R01512; MetaNetX MNXR102538

8. Phosphoglycerate mutase (PGM), EC 5.4.2.1, 5.4.2.11, 5.4.2.12
   3-Phospho-D-glycerate => D-Glycerate 2-phosphate  (cytosol)
   Genes: pgm
   Rhea 15902, 15903; KEGG R01518; MetaNetX MNXR102547

9. Enolase (ENO), EC 4.2.1.11
   D-Glycerate 2-phosphate => H2O + Phosphoenolpyruvate  (cytosol)
   Genes: eno
   Rhea 10166, 10165; KEGG R00658; MetaNetX MNXR97932

10. Pyruvate kinase (PYK), EC 2.7.1.40
   ADP + H+ + Phosphoenolpyruvate => ATP + Pyruvate  (cytosol)
   Genes: pyk
   Rhea 18160, 18159; KEGG R00200; MetaNetX MNXR103371

11. Pyruvate dehydrogenase (PDH), EC 1.8.1.4, 1.2.1.51, 1.2.4.1, 2.3.1.12
   CoA + NAD+ + Pyruvate => Acetyl-CoA + CO2 + NADH  (cytosol)
   Genes: pdhA and pdhB and pdhC and pdhD
   Rhea 28043, 28045; KEGG R00209; MetaNetX MNXR102425